Unassigned in Klebsiella sp. 1_1_55
Subsystem of AGORA 1.03 Klebsiella sp. 1_1_55, a genome-scale metabolic model of Klebsiella sp. 1_1_55. It holds 6 reactions and 8 genes.

reaction | equation | compartment | EC | gene rule | PMID
OAADC: Oxaloacetate Decarboxylase | H+ + Oxaloacetate -> CO2 + pyruvate | cytosol | 1.1.1.38, 1.1.1.40, 4.1.1.3 | 469608.3.peg.2899 and 469608.3.peg.2900 and 469608.3.peg.2902 | -
r0318i: Propanoate:CoA ligase (AMP-forming) irreversible | ATP + H+ + propionate -> Propinol adenylate + Diphosphate | cytosol | - | 469608.3.peg.4165 | -
r0220: Propinol Adenylate:Coa Ligase (AMP-Forming) Ec:6.2.1.17 Ec:6.2.1.1 | Propinol adenylate + CoA <-> AMP + H+ + Propanoyl-CoA | cytosol | - | 469608.3.peg.4165 | -
r0339: ATP:(R)-Glycerate 3-Phosphotransferase Ec:2.7.1.31 | ATP + D-glycerate -> 3-Phospho-D-glycerate + ADP + H+ | cytosol | - | 469608.3.peg.3056 or 469608.3.peg.4760 | -
r0422: Isocitrate:NADP+ Oxidoreductase (Decarboxylating) Ec:1.1.1.42 | Isocitrate + NADP+ <-> oxalatosuccinate(3-) + H+ + NADPH | cytosol | 1.1.1.42 | 469608.3.peg.2292 or 469608.3.peg.4711 | -
r0082: Oxalosuccinate:NADP+ Oxidoreductase (Decarboxylating) Ec:1.1.1.42 | oxalatosuccinate(3-) + H+ -> 2-Oxoglutarate + CO2 | cytosol | 1.1.1.42 | 469608.3.peg.2292 or 469608.3.peg.4711 | -